TCA cycle III (animals) in Stanieria cyanosphaera
Subsystem of Stanieria-Cyanosphaera (paromita98/RECONSTRUCTION-OF-GENOME-SCALE-METABOLIC-MODEL), a genome-scale metabolic model of Stanieria cyanosphaera. It holds 23 reactions and 5 genes.

1. acetyl-CoA:oxaloacetate C-acetyltransferase (thioester-hydrolysing) (rxn00256_c0), EC 2.3.3.3, 2.3.3.16, 2.3.3.1, 4.1.3.7
   H2O + Acetyl-CoA + Oxaloacetate -> H+ + CoA + Citrate  (cytosol)
   Genes: NC_019748_1_1416239_1415154

2. citrate hydroxymutase (rxn00973_c0), EC 4.2.1.3, 4.2.1.4
   Citrate <-> Isocitrate  (cytosol)
   Genes: NC_019748_1_3231240_3233834

3. Isocitrate:NAD+ oxidoreductase (decarboxylating) (rxn00505_c0), EC 1.1.1.286, 1.1.1.41
   NAD + Isocitrate -> CO2 + NADH + 2-Oxoglutarate  (cytosol)

4. isocitrate hydro-lyase (cis-aconitate-forming) (rxn01388_c0), EC 4.2.1.3, 4.2.1.4
   Isocitrate <-> H2O + cis-Aconitate  (cytosol)
   Genes: NC_019748_1_3231240_3233834

5. citrate hydro-lyase (cis-aconitate-forming) (rxn00974_c0), EC 4.2.1.3, 4.2.1.4
   Citrate <-> H2O + cis-Aconitate  (cytosol)
   Genes: NC_019748_1_3231240_3233834

6. isocitrate hydro-lyase (cis-aconitate-forming) (rxn15280_c0), EC 4.2.1.3, 4.2.1.4
   D-threo-Isocitric acid <-> H2O + cis-Aconitate  (cytosol)
   Genes: NC_019748_1_3231240_3233834

7. isocitrate hydro-lyase (cis-aconitate-forming) (rxn15281_c0), EC 4.2.1.3, 4.2.1.4
   D-erythro-Isocitric acid <-> H2O + cis-Aconitate  (cytosol)
   Genes: NC_019748_1_3231240_3233834

8. citrate hydroxymutase (rxn15171_c0), EC 4.2.1.3, 4.2.1.4
   Citrate <-> D-threo-Isocitric acid  (cytosol)
   Genes: NC_019748_1_3231240_3233834

9. isocitrate dehydrogenase (NAD+) (rxn27955_c0), EC 1.1.1.286, 1.1.1.41
   NAD + D-threo-Isocitric acid -> CO2 + NADH + 2-Oxoglutarate  (cytosol)

10. citrate hydroxymutase (rxn15172_c0), EC 4.2.1.3, 4.2.1.4
   Citrate <-> D-erythro-Isocitric acid  (cytosol)
   Genes: NC_019748_1_3231240_3233834

11. (S)-malate hydro-lyase (fumarate-forming) (rxn00799_c0), EC 4.2.1.2
   L-Malate <-> H2O + Fumarate  (cytosol)
   Genes: NC_019748_1_273229_274602

12. fumarate reductase (rxn08527_c0), EC 1.3.5.1
   Fumarate + Menaquinol 8 -> Succinate + Menaquinone 8  (cytosol)
   Genes: NC_019748_1_1570805_1570092 and NC_019748_1_2134632_2136218

13. Succinate:CoA ligase (ADP-forming) (rxn00285_c0), EC 6.2.1.5
   ATP + CoA + Succinate <-> Phosphate + ADP + Succinyl-CoA  (cytosol)

14. Succinate:CoA ligase (GDP-forming) (rxn00306_c0), EC 6.2.1.4
   CoA + GTP + Succinate -> Phosphate + GDP + Succinyl-CoA  (cytosol)

15. Succinate:CoA ligase (IDP-forming) (rxn00520_c0), EC 6.2.1.4
   CoA + Succinate + ITP -> Phosphate + Succinyl-CoA + IDP  (cytosol)

16. Itaconate:CoA ligase (IDP-forming) (rxn01733_c0), EC 6.2.1.4
   H+ + CoA + ITP + Itaconate <-> Phosphate + IDP + Itaconyl-CoA  (cytosol)

17. Itaconate:CoA ligase (ADP-forming) (rxn01731_c0), EC 6.2.1.5
   H+ + ATP + CoA + Itaconate <-> Phosphate + ADP + Itaconyl-CoA  (cytosol)

18. Itaconate:CoA ligase (GDP-forming) (rxn01732_c0), EC 6.2.1.4
   H+ + CoA + GTP + Itaconate <-> Phosphate + GDP + Itaconyl-CoA  (cytosol)

19. fumarate reductase complex (i.e. FRD, involved in anaerobic respiration, repressed in aerobic respiration) (rxn09272_c0), EC 1.3.5.1
   Succinate + Ubiquinone-8 -> Fumarate + Ubiquinol-8  (cytosol)
   Genes: NC_019748_1_2134632_2136218

20. fumarate reductase (rxn08528_c0), EC 1.3.5.1
   Fumarate + 2-Demethylmenaquinol 8 -> Succinate + 2-Demethylmenaquinone 8  (cytosol)
   Genes: NC_019748_1_1570805_1570092 and NC_019748_1_2134632_2136218

21. Succinic dehydrogenase (rxn09417_c0), EC 1.3.5.1
   Succinate + Ubiquinone-6 -> Fumarate + Ubiquinol-6  (cytosol)
   Genes: NC_019748_1_2134632_2136218

22. succinate dehydrogenase (menaquinol 7:0 proton) (rxn13706_c0), EC 1.3.5.1
   Fumarate [cytosol] + mql7 [extracellular space] <-> Succinate [cytosol] + Menaquinone 7 [extracellular space]
   Genes: NC_019748_1_1570805_1570092 and NC_019748_1_2134632_2136218

23. succinate dehydrogenase (methylmenaquinol 7: 0proton) (rxn13707_c0), EC 1.3.5.1
   Fumarate [cytosol] + methymenaquinol 7 [extracellular space] -> Succinate [cytosol] + methylmenaquinone 7 [extracellular space]
   Genes: NC_019748_1_1570805_1570092 and NC_019748_1_2134632_2136218